blankName (saracardoso/Metabolic_Models): Nicotinate and nicotinamide metabolism
Organism: Homo sapiens
32 reactions and 48 genes.

reaction | equation | compartment | EC | gene rule | PMID
MAR00712 | isocitrate + NADP+ => AKG + CO2 + NADPH | peroxisome | 1.1.1.42 | IDH1 or IDH2 | 15173171, 10521434
MAR03992 | 2 ferricytochrome B5 + NADH <=> 2 ferrocytochrome B5 + H+ + NAD+ | cytosol | 1.6.2.2 | CYB5R4 or CYB5R3 or CYB5R1 or CYB5R2 or CYB5R5 | 2500149, 6841358, 7294831, 8143727
MAR04228 | 3-hydroxyanthranilate + O2 => 2-amino-3-carboxymuconate semialdehyde + H+ | cytosol | 1.13.11.6 | HAAO | 12007609
MAR04263 | H2O + NAD+ => AMP + 2 H+ + nicotinamide D-ribonucleotide | cytosol | 3.6.1.22 | NUDT12 | - Closed in the default model.
MAR04259 | H2O + nicotinamide D-ribonucleotide => H+ + NH3 + nicotinate ribonucleotide | cytosol | 3.5.1.42 | - | 7021549 Closed in the default model.
MAR04252 | H2O + nicotinate ribonucleotide => nicotinate D-ribonucleoside + Pi | cytosol | 3.1.3.5 | ACP3 or NT5C2 or NT5C1A or NT5C3A or NT5C or NT5E or NT5C3B or RBAK or NT5C1B or NT5M or NT5C1B-RDH14 | 11690631, 17405878, 6284244, 7999131
MAR04253 | ATP + nicotinate D-ribonucleoside => ADP + H+ + nicotinate ribonucleotide | cytosol | - | NMRK2 or NMRK1 | -
MAR04254 | H+ + nicotinate + PRPP <=> nicotinate ribonucleotide + PPi | cytosol | 2.4.2.11 | NAPRT | 17604275
MAR04257 | ATP + H+ + nicotinate ribonucleotide <=> deamido-NAD + PPi | cytosol | 2.7.7.1, 2.7.7.18 | NMNAT2 or NMNAT3 or NMNAT1 | -
MAR04255 | deamido-NAD + H2O => AMP + 2 H+ + nicotinate ribonucleotide | cytosol | 3.6.1.22, 3.6.1.9 | NUDT12 or ENPP3 or ENPP1 | 11579996, 11946484 Closed in the default model.
MAR04260 | ATP + deamido-NAD + glutamine + H2O => AMP + glutamate + H+ + NAD+ + PPi | cytosol | 6.3.5.1 | NADSYN1 | 11947665, 12547821, 2107886
MAR04261 | ATP + deamido-NAD + NH3 => AMP + NAD+ + PPi | cytosol | 6.3.5.1 | NADSYN1 | -
MAR04662 | nicotinate D-ribonucleoside + Pi => H+ + nicotinate + ribose-1-phosphate | cytosol | 2.4.2.1 | PNP | 2301, 37803
MAR08791 | H+ + nicotinamide + ribose-1-phosphate <=> nicotinamide ribonucleoside + Pi | cytosol | 2.4.2.1 | PNP | -
MAR04265 | ATP + nicotinamide ribonucleoside => ADP + H+ + nicotinamide D-ribonucleotide | cytosol | 2.7.1.22 | NMRK2 or NMRK1 | -
MAR04262 | nicotinamide D-ribonucleotide + PPi <=> H+ + nicotinamide + PRPP | cytosol | 2.4.2.12 | NAMPT | 12555668, 1443581, 14612543, 4344987, 6176238
MAR07676 | nicotinamide + SAM => 1-methylnicotinamide + SAH | cytosol | 2.1.1.1 | NNMT | -
MAR04251 | 2 H+ + PRPP + quinolinate => CO2 + nicotinate ribonucleotide + PPi | cytosol | 2.4.2.19 | QPRT | 17868694
MAR04264 | H2O + nicotinamide D-ribonucleotide => nicotinamide ribonucleoside + Pi | cytosol | 3.1.3.5 | ACP3 or NT5C2 or NT5C1A or NT5C3A or NT5C or NT5E or NT5C3B or NT5C1B or NT5M or NT5C1B-RDH14 | - Closed in the default model.
Nicotinamide-Nucleotide Adenylyltransferase | ATP + H+ + nicotinamide D-ribonucleotide => NAD+ + PPi | cytosol | 2.7.4.6 | NMNAT2 or NMNAT3 | -
MAR04267 | ATP + H+ + nicotinamide D-ribonucleotide => NAD+ + PPi | mitochondria | 2.7.7.1 | NMNAT2 or NMNAT3 or NMNAT1 | - Closed in the default model.
MAR04269 | ATP + NAD+ => ADP + H+ + NADP+ | cytosol | 2.7.1.23 | NADK or NADK2 | 11594753
MAR04270 | H2O + NADP+ => NAD+ + Pi | cytosol | 3.1.3.2 | ACP3 or ACP5 or ACP4 or ACP1 or PXYLP1 or ACP6 or ACP7 | - Closed in the default model.
MAR04276 | ATP + H+ + nicotinate ribonucleotide <=> deamido-NAD + PPi | nucleus | 2.7.7.1 | NMNAT1 | -
MAR04278 | ATP + deamido-NAD + NH3 => AMP + NAD+ + PPi | nucleus | 6.3.5.1 | NADSYN1 | -
MAR07142 | H2O + NAD+ => ADP-ribose + H+ + nicotinamide | extracellular | 3.2.2.5 | CD38 or BST1 | - Closed in the default model.
MAR07143 | H2O + NAD+ => ADP-ribose + H+ + nicotinamide | cytosol | 3.2.2.5 | CD38 or BST1 | - Closed in the default model.
MAR07623 | [protein]-L-arginine + NAD+ => [protein]-omega-N-(ADP-D-ribosyl)-L-arginine + H+ + nicotinamide | cytosol | 2.4.2.31 | SIRT6 or ART4 or ART1 or ART3 or ART5 | -
MAR07625 | [protein]-L-arginine + H2O + NAD+ => [protein] + H+ + N(omega)-(ADP-D-ribosyl)-L-arginine + nicotinamide | cytosol | 2.4.2.31 | SIRT6 or ART4 or ART1 or ART3 or ART5 | -
MAR07627 | H2O + NADP+ => ADP-ribose-2-phosphate + H+ + nicotinamide | cytosol | 3.2.2.5 | CD38 or BST1 | - Closed in the default model.
MAR08788 | H2O + NADP+ => ADP-ribose-2-phosphate + H+ + nicotinamide | extracellular | 3.2.2.5 | CD38 or BST1 | -
MAR08790 | ATP + H+ + nicotinamide D-ribonucleotide => NAD+ + PPi | nucleus | 2.7.7.1 | NMNAT1 | -

Genes: IDH1, IDH2, CYB5R4, CYB5R3, CYB5R1, CYB5R2, CYB5R5, HAAO, QPRT, ACP3, NT5C2, NT5C1A, NT5C3A, NT5C, NT5E, NT5C3B, RBAK, NT5C1B, NT5M, NT5C1B-RDH14, NMRK2, NMRK1, NAPRT, NUDT12, ENPP3, ENPP1, NMNAT2, NMNAT3, NMNAT1, NADSYN1, NAMPT, NADK, NADK2, ACP5, ACP4, ACP1, PXYLP1, ACP6, ACP7, PNP, CD38, BST1, SIRT6, ART4, ART1, ART3, ART5, NNMT